A KEGG organism pathway
Organism: Nostoc sp. NIES-3756 (Prokaryotes > Bacteria > Cyanobacteriota > Nostoc)
Projected from a reference pathway through KEGG orthologs, so not all of it need apply to this organism.

[Reaction sequence 1]
(1) Nitrate => Nitrite. Nitrite + H2O + 2 Oxidized ferredoxin <=> Nitrate + 2 Reduced ferredoxin (R00791, EC 1.7.7.2). Catalysed by ferredoxin-nitrate reductase: NOS3756_02370.
(2) Nitrite => Ammonia. Ammonia + 2 H2O + 6 Oxidized ferredoxin <=> Nitrite + 6 Reduced ferredoxin + 6 H+ (R00790, EC 1.7.7.1). Catalysed by ferredoxin-nitrite reductase: nirA (NOS3756_02310), NOS3756_06400.

[Further reactions]
Nitrogen => Ammonia. 16 ATP + Nitrogen + 8 Reduced ferredoxin + 8 H+ + 16 H2O <=> 16 Orthophosphate + 16 ADP + 8 Oxidized ferredoxin + 2 Ammonia + Hydrogen (R05185, EC 1.18.6.1). Catalysed by nitrogenase molybdenum-iron protein alpha chain: NOS3756_16840; nitrogenase iron protein NifH: NOS3756_16830, nifH2 (NOS3756_18840); nitrogenase molybdenum-iron protein beta chain: NOS3756_16660.

This pathway is Nitrogen cycle - Nostoc sp. NIES-3756.
KEGG pathway non01310
Class: Pathway map

[Modules complete in this genome]
Assimilatory nitrate reduction, nitrate => ammonia (M00531)
Nitrogen fixation, nitrogen => ammonia (M00175)
